One subsystem of KBase model GCF_000091785.1, a genome-scale metabolic model of Legionella longbeachae NSW150: 17 reactions and 21 genes.
The model file names no subsystems; reactions are grouped by the subsystem or pathway that their identifiers have in BiGG, VMH, KEGG or MetaCyc, so a group may be only a fragment of its pathway.

- ATP + L-Aspartate <=> ADP + 4-Phospho-L-aspartate in the cytosol. ATP:L-aspartate 4-phosphotransferase (EC 2.7.2.4), encoded by LLO_RS05635.
- NADPH + H+ + 4-Phospho-L-aspartate => NADP + Phosphate + L-Aspartate4-semialdehyde in the cytosol. L-Aspartate-4-semialdehyde:NADP+ oxidoreductase (phosphorylating) (EC 1.2.1.11), encoded by LLO_RS03015.
- NADPH + H+ + L-Aspartate4-semialdehyde => NADP + L-Homoserine in the cytosol. L-Homoserine:NADP+ oxidoreductase (EC 1.1.1.3), no gene assigned.
- ATP + Glycerate <=> ADP + H+ + 3-Phosphoglycerate in the cytosol. ATP:(R)-glycerate 3-phosphotransferase (EC 2.7.1.31), encoded by LLO_RS04760.
- NAD + 3-Phosphoglycerate <=> NADH + H+ + 3-Phosphonooxypyruvate in the cytosol. 3-Phospho-D-glycerate:NAD+ 2-oxidoreductase (EC 1.1.1.95), encoded by LLO_RS15985 and LLO_RS03750 and LLO_RS04420 and LLO_RS07290.
- 2-Oxoglutarate + phosphoserine <=> L-Glutamate + 3-Phosphonooxypyruvate in the cytosol. 3-Phosphoserine:2-oxoglutarate aminotransferase (EC 2.6.1.52), encoded by serC [LLO_RS09190].
- H2O + O2 + Glycine => NH3 + H2O2 + Glyoxalate in the cytosol. glycine:oxygen oxidoreductase (deaminating) (EC 1.4.3.19, 1.4.3.2, 1.4.3.3), encoded by LLO_RS04725.
- NAD + L-Threonine <=> NADH + H+ + L-2-Amino-acetoacetate in the cytosol. L-Threonine:NAD+ oxidoreductase (EC 1.1.1.103), encoded by tdh [LLO_RS04170].
- Acetyl-CoA + Glycine <=> CoA + L-2-Amino-acetoacetate in the cytosol. Acetyl-CoA:glycine C-acetyltransferase (EC 2.3.1.29), encoded by LLO_RS04165.
- H2O + Cystathionine => NH3 + L-Cysteine + 2-Oxobutyrate in the cytosol. L-cystathionine cysteine-lyase (deaminating; 2-oxobutanoate-forming) (EC 4.4.1.1), encoded by LLO_RS04330.
- L-Alanine + Hydroxypyruvate => Pyruvate + L-Serine in the cytosol. L-Serine:pyruvate aminotransferase (EC 2.6.1.51), no gene assigned.
- L-Serine <=> NH3 + Pyruvate in the cytosol. L-serine ammonia-lyase (EC 4.2.1.13, 4.3.1.17, 4.3.1.19), encoded by LLO_RS10520.
- H2O + Glycine + 5-10-Methylenetetrahydrofolate <=> L-Serine + Tetrahydrofolate in the cytosol. 5,10-Methylenetetrahydrofolate:glycine hydroxymethyltransferase (EC 2.1.2.1), encoded by glyA [LLO_RS04245] and LLO_RS08255.
- L-Serine + Indoleglycerol phosphate => H2O + L-Tryptophan + Glyceraldehyde3-phosphate in the cytosol. L-serine hydro-lyase [adding 1-C-(indol-3-yl)glycerol 3-phosphate; L-tryptophan and glyceraldehyde-3-phosphate-forming] (EC 4.2.1.20), encoded by trpA [LLO_RS06000] and trpB [LLO_RS05995].
- Tetrahydrofolate + S-Aminomethyldihydrolipoylprotein => NH3 + 5-10-Methylenetetrahydrofolate + Dihydrolipolprotein in the cytosol. S-aminomethyldihydrolipoylprotein:(6S)-tetrahydrofolate aminomethyltransferase (ammonia-forming) (EC 2.1.2.10), encoded by gcvT [LLO_RS16630] and gcvH [LLO_RS16635].
- NAD + Dihydrolipolprotein <=> NADH + H+ + Lipoylprotein in the cytosol. dihydrolipoylprotein:NAD+ oxidoreductase (EC 1.8.1.4), encoded by gcvH [LLO_RS16635] or (gcvPB [LLO_RS16650] and gcvPA [LLO_RS16640] and gcvH [LLO_RS16635]).
- Glycine + H+ + Lipoylprotein => CO2 + S-Aminomethyldihydrolipoylprotein in the cytosol. glycine:lipoylprotein oxidoreductase (decarboxylating and acceptor-aminomethylating) (EC 1.4.4.2), encoded by gcvPB [LLO_RS16650] or gcvPA [LLO_RS16640].

Genes: LLO_RS10520, gcvH, gcvPB, gcvPA, LLO_RS05635, LLO_RS04760, glyA, LLO_RS08255, LLO_RS04725, LLO_RS03015, LLO_RS15985, LLO_RS03750, LLO_RS04420, LLO_RS07290, gcvT, tdh, LLO_RS04330, trpA, trpB, LLO_RS04165, serC

Subsystem: Glycine, serine and threonine metabolism